A KEGG organism pathway
Organism: Emticicia oligotrophica (Prokaryotes > Bacteria > Bacteroidota > Emticicia)
Derived from the reference map by orthology, which does not show that the pathway is active here.
Only part of this genome's gene assignments is listed here.

Reaction sequence 1:
1. Pyruvate => (S)-2-Acetolactate. (S)-2-Acetolactate + CO2 <=> 2 Pyruvate (R00226, EC 2.2.1.6). Catalysed by acetolactate synthase I/II/III large subunit: Emtol_1797; acetolactate synthase I/III small subunit: Emtol_1798.
2. (S)-2-Acetolactate <=> 3-Hydroxy-3-methyl-2-oxobutanoic acid (R05071, EC 1.1.1.86). Catalysed by ketol-acid reductoisomerase: Emtol_1799.
3. 3-Hydroxy-3-methyl-2-oxobutanoic acid => (R)-2,3-Dihydroxy-3-methylbutanoate. (R)-2,3-Dihydroxy-3-methylbutanoate + NADP+ <=> 3-Hydroxy-3-methyl-2-oxobutanoic acid + NADPH + H+ (R04440, EC 1.1.1.86). Catalysed by ketol-acid reductoisomerase: Emtol_1799.
Alternative to steps 2-3: (S)-2-Acetolactate => (R)-2,3-Dihydroxy-3-methylbutanoate. (R)-2,3-Dihydroxy-3-methylbutanoate + NADP+ <=> (S)-2-Acetolactate + NADPH + H+ (R04439, EC 1.1.1.86). Catalysed by ketol-acid reductoisomerase: Emtol_1799.
4. (R)-2,3-Dihydroxy-3-methylbutanoate => 3-Methyl-2-oxobutanoic acid. (R)-2,3-Dihydroxy-3-methylbutanoate <=> 3-Methyl-2-oxobutanoic acid + H2O (R04441, EC 4.2.1.9). Catalysed by dihydroxy-acid dehydratase: Emtol_1796.
5. 3-Methyl-2-oxobutanoic acid <=> L-Valine. L-Valine + 2-Oxoglutarate <=> 3-Methyl-2-oxobutanoic acid + L-Glutamate (R01214, EC 2.6.1.42). Catalysed by branched-chain amino acid aminotransferase: Emtol_1470, Emtol_1486.
6. New starting compound: 2-Oxobutanoate => (S)-2-Aceto-2-hydroxybutanoate. Pyruvate + 2-Oxobutanoate <=> (S)-2-Aceto-2-hydroxybutanoate + CO2 (R08648, EC 2.2.1.6). Catalysed by acetolactate synthase I/II/III large subunit: Emtol_1797; acetolactate synthase I/III small subunit: Emtol_1798.
7. (S)-2-Aceto-2-hydroxybutanoate <=> (R)-3-Hydroxy-3-methyl-2-oxopentanoate (R05069, EC 1.1.1.86). Catalysed by ketol-acid reductoisomerase: Emtol_1799.
8. (R)-3-Hydroxy-3-methyl-2-oxopentanoate => (R)-2,3-Dihydroxy-3-methylpentanoate. (R)-2,3-Dihydroxy-3-methylpentanoate + NADP+ <=> (R)-3-Hydroxy-3-methyl-2-oxopentanoate + NADPH + H+ (R05068, EC 1.1.1.86). Catalysed by ketol-acid reductoisomerase: Emtol_1799.
9. (R)-2,3-Dihydroxy-3-methylpentanoate => (S)-3-Methyl-2-oxopentanoic acid. (R)-2,3-Dihydroxy-3-methylpentanoate <=> (S)-3-Methyl-2-oxopentanoic acid + H2O (R05070, EC 4.2.1.9). Catalysed by dihydroxy-acid dehydratase: Emtol_1796.
10. (S)-3-Methyl-2-oxopentanoic acid <=> L-Isoleucine. L-Isoleucine + 2-Oxoglutarate <=> (S)-3-Methyl-2-oxopentanoic acid + L-Glutamate (R02199, EC 2.6.1.42). Catalysed by branched-chain amino acid aminotransferase: Emtol_1470, Emtol_1486.

Reaction sequence 2:
1. Oxaloacetate + Acetyl-CoA => Citrate. Citrate + CoA <=> Acetyl-CoA + H2O + Oxaloacetate (R00351, EC 2.3.3.1). Catalysed by citrate synthase: Emtol_3328.
2. Citrate => Isocitrate. Citrate <=> cis-Aconitate + H2O (R01325, EC 4.2.1.3). Catalysed by aconitate hydratase: Emtol_4064. Then: Isocitrate <=> cis-Aconitate + H2O (R01900, EC 4.2.1.3). Catalysed by aconitate hydratase: Emtol_4064. Alternatively: Citrate <=> Isocitrate (R01324, EC 4.2.1.3). Catalysed by aconitate hydratase: Emtol_4064.
3. Isocitrate => 2-Oxoglutarate. Isocitrate + NADP+ <=> Oxalosuccinate + NADPH + H+ (R01899, EC 1.1.1.42). Catalysed by isocitrate dehydrogenase: Emtol_1035, Emtol_1971. Then: Oxalosuccinate <=> 2-Oxoglutarate + CO2 (R00268, EC 1.1.1.42). Catalysed by isocitrate dehydrogenase: Emtol_1035, Emtol_1971. Alternatively: Isocitrate + NADP+ <=> 2-Oxoglutarate + CO2 + NADPH + H+ (R00267, EC 1.1.1.42). Catalysed by isocitrate dehydrogenase: Emtol_1035, Emtol_1971.

Reaction sequence 3:
1. L-Glutamate => N-Acetyl-L-glutamate. Acetyl-CoA + L-Glutamate <=> CoA + N-Acetyl-L-glutamate (R00259, EC 2.3.1.1). Catalysed by amino-acid N-acetyltransferase: Emtol_0656.
2. N-Acetyl-L-glutamate => N-Acetyl-L-glutamate 5-phosphate. ATP + N-Acetyl-L-glutamate <=> ADP + N-Acetyl-L-glutamate 5-phosphate (R02649, EC 2.7.2.8). Catalysed by acetylglutamate kinase: Emtol_1421.
3. N-Acetyl-L-glutamate 5-phosphate => N-Acetyl-L-glutamate 5-semialdehyde. N-Acetyl-L-glutamate 5-semialdehyde + Orthophosphate + NADP+ <=> N-Acetyl-L-glutamate 5-phosphate + NADPH + H+ (R03443, EC 1.2.1.38). Catalysed by N-acetyl-gamma-glutamyl-phosphate reductase: Emtol_1826.
4. N-Acetyl-L-glutamate 5-semialdehyde => N-Acetylornithine. N-Acetylornithine + 2-Oxoglutarate <=> N-Acetyl-L-glutamate 5-semialdehyde + L-Glutamate (R02283, EC 2.6.1.11). Catalysed by acetylornithine/N-succinyldiaminopimelate aminotransferase: Emtol_1771.
5. N-Acetylornithine => L-Ornithine. N-Acetylornithine + H2O <=> Acetate + L-Ornithine (R00669, EC 3.5.1.16). Catalysed by acetylornithine deacetylase: Emtol_1422.

Reaction sequence 4:
1. Pyruvate => (R)-2-Methylmalate. Acetyl-CoA + Pyruvate + H2O <=> (R)-2-Methylmalate + CoA (R07399, EC 2.3.3.21). Catalysed by (R)-citramalate synthase: Emtol_1705.
2. (R)-2-Methylmalate => 2-Methylmaleate. (R)-2-Methylmalate <=> 2-Methylmaleate + H2O (R03896, EC 4.2.1.35). Catalysed by 3-isopropylmalate/(R)-2-methylmalate dehydratase large subunit: Emtol_1707; 3-isopropylmalate/(R)-2-methylmalate dehydratase small subunit: Emtol_1706.
3. 2-Methylmaleate => D-erythro-3-Methylmalate. 2-Methylmaleate + H2O <=> D-erythro-3-Methylmalate (R03898, EC 4.2.1.35). Catalysed by 3-isopropylmalate/(R)-2-methylmalate dehydratase large subunit: Emtol_1707; 3-isopropylmalate/(R)-2-methylmalate dehydratase small subunit: Emtol_1706.
4. D-erythro-3-Methylmalate => 2-Oxobutanoate. 2-Oxobutanoate + CO2 + NADH + H+ <=> D-erythro-3-Methylmalate + NAD+ (R00994, EC 1.1.1.85). Catalysed by 3-isopropylmalate dehydrogenase: Emtol_1704.

Reaction sequence 5:
1. 3-Methyl-2-oxobutanoic acid + Acetyl-CoA => alpha-Isopropylmalate. alpha-Isopropylmalate + CoA <=> Acetyl-CoA + 3-Methyl-2-oxobutanoic acid + H2O (R01213, EC 2.3.3.13). Catalysed by 2-isopropylmalate synthase: Emtol_1753.
2. alpha-Isopropylmalate => (2R,3S)-3-Isopropylmalate. alpha-Isopropylmalate <=> 2-Isopropylmaleate + H2O (R03968, EC 4.2.1.33). Catalysed by 3-isopropylmalate/(R)-2-methylmalate dehydratase large subunit: Emtol_1707; 3-isopropylmalate/(R)-2-methylmalate dehydratase small subunit: Emtol_1706. Then: (2R,3S)-3-Isopropylmalate <=> 2-Isopropylmaleate + H2O (R04001, EC 4.2.1.33). Catalysed by 3-isopropylmalate/(R)-2-methylmalate dehydratase large subunit: Emtol_1707; 3-isopropylmalate/(R)-2-methylmalate dehydratase small subunit: Emtol_1706.
3. (2R,3S)-3-Isopropylmalate => 4-Methyl-2-oxopentanoate. (2R,3S)-3-Isopropylmalate + NAD+ <=> (2S)-2-Isopropyl-3-oxosuccinate + NADH + H+ (R04426, EC 1.1.1.85). Catalysed by 3-isopropylmalate dehydrogenase: Emtol_1704. Then: 4-Methyl-2-oxopentanoate + CO2 <=> (2S)-2-Isopropyl-3-oxosuccinate (R01652). Non-enzymatic.

Further reactions:
L-Aspartate => 4-Phospho-L-aspartate. ATP + L-Aspartate <=> ADP + 4-Phospho-L-aspartate (R00480, EC 2.7.2.4). Catalysed by aspartate kinase: Emtol_1830.
4-Phospho-L-aspartate => L-Aspartate 4-semialdehyde. L-Aspartate 4-semialdehyde + Orthophosphate + NADP+ <=> 4-Phospho-L-aspartate + NADPH + H+ (R02291, EC 1.2.1.11). Catalysed by aspartate-semialdehyde dehydrogenase: Emtol_2166.
2-Oxoglutarate <=> L-Glutamate. L-Alanine + 2-Oxoglutarate <=> Pyruvate + L-Glutamate (R00258, EC 2.6.1.2). Catalysed by alanine-synthesizing transaminase: Emtol_4255.
Links 2-Oxoglutarate + L-Phenylalanine and L-Glutamate + Phenylpyruvate. L-Phenylalanine + 2-Oxoglutarate <=> Phenylpyruvate + L-Glutamate (R00694, EC 2.6.1.1). Catalysed by aspartate aminotransferase: Emtol_2001.
Links 2-Oxoglutarate + L-Tyrosine and L-Glutamate + 3-(4-Hydroxyphenyl)pyruvate. L-Tyrosine + 2-Oxoglutarate <=> 3-(4-Hydroxyphenyl)pyruvate + L-Glutamate (R00734, EC 2.6.1.1). Catalysed by aspartate aminotransferase: Emtol_2001.
2-Oxoglutarate => Succinyl-CoA. 2 Reduced ferredoxin + Succinyl-CoA + CO2 + 2 H+ <=> 2 Oxidized ferredoxin + 2-Oxoglutarate + CoA (R01197, EC 1.2.7.11, 1.2.7.3). Catalysed by 2-oxoglutarate/2-oxoacid ferredoxin oxidoreductase subunit alpha: Emtol_2382; 2-oxoglutarate/2-oxoacid ferredoxin oxidoreductase subunit beta: Emtol_2381.
2-Oxoglutarate => Succinyl-CoA. 2-Oxoglutarate + CoA + NAD+ <=> Succinyl-CoA + CO2 + NADH + H+ (R08549, EC 1.2.1.105). Catalysed by 2-oxoglutarate dehydrogenase E1 component: Emtol_1009; dihydrolipoyl dehydrogenase: Emtol_1014, Emtol_1896; 2-oxoglutarate dehydrogenase E2 component (dihydrolipoamide succinyltransferase): Emtol_1010, Emtol_4084.
2-Oxoadipate => Glutaryl-CoA. 2-Oxoadipate + CoA + NAD+ <=> Glutaryl-CoA + CO2 + NADH + H+ (R01933, EC 1.2.1.-). Catalysed by dihydrolipoyl dehydrogenase: Emtol_1014, Emtol_1896; 2-oxoglutarate dehydrogenase E2 component (dihydrolipoamide succinyltransferase): Emtol_1010, Emtol_4084.
Pyruvate => Acetyl-CoA. Pyruvate + CoA + NAD+ <=> Acetyl-CoA + CO2 + NADH + H+ (R00209, EC 1.2.1.104). Catalysed by pyruvate dehydrogenase E1 component subunit alpha: Emtol_1897; pyruvate dehydrogenase E1 component subunit beta: Emtol_2441; dihydrolipoyl dehydrogenase: Emtol_1014, Emtol_1896; pyruvate dehydrogenase E2 component (dihydrolipoyllysine-residue acetyltransferase): Emtol_4165.
Pyruvate => Acetyl-CoA. 2 Reduced ferredoxin + Acetyl-CoA + CO2 + 2 H+ <=> 2 Oxidized ferredoxin + Pyruvate + CoA (R01196, EC 1.2.7.11). Catalysed by 2-oxoglutarate/2-oxoacid ferredoxin oxidoreductase subunit alpha: Emtol_2382; 2-oxoglutarate/2-oxoacid ferredoxin oxidoreductase subunit beta: Emtol_2381.
3-Methyl-2-oxobutanoic acid => 2-Methylpropanoyl-CoA. 3-Methyl-2-oxobutanoic acid + CoA + NAD+ <=> 2-Methylpropanoyl-CoA + CO2 + NADH + H+ (R01210, EC 1.2.1.25). Catalysed by dihydrolipoyl dehydrogenase: Emtol_1014, Emtol_1896.
2-Oxobutanoate <=> (S)-2-Aminobutanoate. (S)-2-Aminobutanoate + 2-Oxoglutarate <=> 2-Oxobutanoate + L-Glutamate (R10991, EC 2.6.1.42). Catalysed by branched-chain amino acid aminotransferase: Emtol_1470, Emtol_1486.
(S)-3-Methyl-2-oxopentanoic acid => (S)-2-Methylbutanoyl-CoA. (S)-3-Methyl-2-oxopentanoic acid + CoA + NAD+ <=> (S)-2-Methylbutanoyl-CoA + CO2 + NADH + H+ (R03171, EC 1.2.1.25). Catalysed by dihydrolipoyl dehydrogenase: Emtol_1014, Emtol_1896.
Oxaloacetate <=> L-Aspartate. L-Aspartate + 2-Oxoglutarate <=> Oxaloacetate + L-Glutamate (R00355, EC 2.6.1.1). Catalysed by aspartate aminotransferase: Emtol_2001.
alpha-Isopropylmalate => (2R,3S)-3-Isopropylmalate. (2R,3S)-3-Isopropylmalate <=> alpha-Isopropylmalate (R10170, EC 4.2.1.33). Catalysed by 3-isopropylmalate/(R)-2-methylmalate dehydratase large subunit: Emtol_1707; 3-isopropylmalate/(R)-2-methylmalate dehydratase small subunit: Emtol_1706.
(2R,3S)-3-Isopropylmalate => 4-Methyl-2-oxopentanoate. (2R,3S)-3-Isopropylmalate + NAD+ <=> 4-Methyl-2-oxopentanoate + CO2 + NADH + H+ (R10052, EC 1.1.1.85). Catalysed by 3-isopropylmalate dehydrogenase: Emtol_1704.
4-Methyl-2-oxopentanoate <=> L-Leucine. L-Leucine + 2-Oxoglutarate <=> 4-Methyl-2-oxopentanoate + L-Glutamate (R01090, EC 2.6.1.42). Catalysed by branched-chain amino acid aminotransferase: Emtol_1470, Emtol_1486.
4-Methyl-2-oxopentanoate => 3-Methylbutanoyl-CoA. 4-Methyl-2-oxopentanoate + CoA + NAD+ <=> 3-Methylbutanoyl-CoA + CO2 + NADH + H+ (R01651, EC 1.2.1.25). Catalysed by dihydrolipoyl dehydrogenase: Emtol_1014, Emtol_1896.
2-(2'-Methylthio)ethylmalic acid <=> 3-(2'-Methylthio)ethylmalic acid (R08620, EC 4.2.1.170). Catalysed by 3-isopropylmalate/(R)-2-methylmalate dehydratase large subunit: Emtol_1707.
Links 2-Oxo-5-methylthiopentanoic acid and Homomethionine. 2-Oxo-5-methylthiopentanoic acid + L-Amino acid <=> Homomethionine + 2-Oxo acid (R08622, EC 2.6.1.-). Catalysed by branched-chain amino acid aminotransferase: Emtol_1470, Emtol_1486.
2-(3'-Methylthio)propylmalic acid <=> 3-(3'-Methylthio)propylmalic acid (R08624, EC 4.2.1.170). Catalysed by 3-isopropylmalate/(R)-2-methylmalate dehydratase large subunit: Emtol_1707.
Links 2-Oxo-6-methylthiohexanoic acid and Dihomomethionine. 2-Oxo-6-methylthiohexanoic acid + L-Amino acid <=> Dihomomethionine + 2-Oxo acid (R08626, EC 2.6.1.-). Catalysed by branched-chain amino acid aminotransferase: Emtol_1470, Emtol_1486.
2-(4'-Methylthio)butylmalic acid <=> 3-(4'-Methylthio)butylmalic acid (R08628, EC 4.2.1.170). Catalysed by 3-isopropylmalate/(R)-2-methylmalate dehydratase large subunit: Emtol_1707.
2-(5'-Methylthio)pentylmalic acid <=> 3-(5'-Methylthio)pentylmalic acid (R08634, EC 4.2.1.170). Catalysed by 3-isopropylmalate/(R)-2-methylmalate dehydratase large subunit: Emtol_1707.
2-(6'-Methylthio)hexylmalic acid <=> 3-(6'-Methylthio)hexylmalic acid (R08641, EC 4.2.1.170). Catalysed by 3-isopropylmalate/(R)-2-methylmalate dehydratase large subunit: Emtol_1707.
2-(7'-Methylthio)heptylmalic acid <=> 3-(7'-Methylthio)heptylmalic acid (R08645, EC 4.2.1.170). Catalysed by 3-isopropylmalate/(R)-2-methylmalate dehydratase large subunit: Emtol_1707.

Name of this pathway: 2-Oxocarboxylic acid metabolism - Emticicia oligotrophica
KEGG pathway eol01210
Class: Pathway map

Modules complete in this genome:
Valine/isoleucine biosynthesis, pyruvate => valine / 2-oxobutanoate => isoleucine (M00019)
Ornithine biosynthesis, glutamate => ornithine (M00028)
Citrate cycle, first carbon oxidation, oxaloacetate => 2-oxoglutarate (M00010)
Citrate cycle, second carbon oxidation, 2-oxoglutarate => oxaloacetate (M00011)
Isoleucine biosynthesis, pyruvate => 2-oxobutanoate (M00535)
Leucine biosynthesis, 2-oxoisovalerate => 2-oxoisocaproate (M00432)
Pyruvate oxidation, pyruvate => acetyl-CoA (M00307)
